Pathway: Base excision repair - Microbulbifer sp. YPW1
KEGG pathway micy03410
Organism: Microbulbifer sp. YPW1 (Prokaryotes > Bacteria > other Gammaproteobacteria > Microbulbifer)
The steps and any description are KEGG's general ones. This genome's genes are matched to them by orthology.
Only part of this genome's gene assignments is listed here.
Class: Genetic Information Processing > Replication and repair

Base excision repair (BER) is the predominant DNA damage repair pathway for the processing of small base lesions, derived from oxidation and alkylation damages. BER is normally defined as DNA repair initiated by lesion-specific DNA glycosylases and completed by either of the two sub-pathways: short-patch BER where only one nucleotide is replaced and long-patch BER where 2-13 nucleotides are replaced. Each sub-pathway of BER relies on the formation of protein complexes that assemble at the site of the DNA lesion and facilitate repair in a coordinated fashion. This process of complex formation appears to provide an increase in specificity and efficiency to the BER pathway, thereby facilitating the maintenance of genome integrity by preventing the accumulation of highly toxic repair intermediates.

Genes:
* ligA (HUW35_13880): DNA ligase (NAD+) [K01972; EC 6.5.1.2]
* polA (HUW35_06205): DNA polymerase I [K02335; EC 2.7.7.7]
* mutY (HUW35_07890): A/G-specific adenine glycosylase [K03575; EC 3.2.2.31]
* ung (HUW35_17955): uracil-DNA glycosylase [K03648; EC 3.2.2.27]
* recJ (HUW35_18035): single-stranded-DNA-specific exonuclease [K07462; EC 3.1.-.-]
* mutM (HUW35_07085): formamidopyrimidine-DNA glycosylase [K10563; EC 3.2.2.23, 4.2.99.18]
* nth (HUW35_18185): endonuclease III [K10773; EC 3.2.2.-, 4.2.99.18]
* HUW35_12785: DNA-3-methyladenine glycosylase 2 family protein [K13529; EC 3.2.2.21]
